Pathway: Biosynthesis of nucleotide sugars - Varroa destructor (honeybee mite)
KEGG pathway vde01250
Organism: Varroa destructor (honeybee mite) (Eukaryotes > Animals > other Arthropods > Chelicerates)
Projected from a reference pathway through KEGG orthologs, so not all of it need apply to this organism.
Class: Pathway map

UDP-GlcNAc biosynthesis, eukaryotes, Fru-6P => UDP-GlcNAc (module M00892, complete in this genome)
Step 1: D-Fructose 6-phosphate => D-Glucosamine 6-phosphate. L-Glutamine + D-Fructose 6-phosphate <=> L-Glutamate + D-Glucosamine 6-phosphate (R00768, EC 2.6.1.16). Catalysed by glutamine---fructose-6-phosphate transaminase (isomerizing): 111246232.
Step 2: D-Glucosamine 6-phosphate => N-Acetyl-D-glucosamine 6-phosphate. Acetyl-CoA + D-Glucosamine 6-phosphate <=> CoA + N-Acetyl-D-glucosamine 6-phosphate (R02058, EC 2.3.1.4). Catalysed by glucosamine-phosphate N-acetyltransferase: Gnpnat (111255242).
Step 3: N-Acetyl-D-glucosamine 6-phosphate <=> N-Acetyl-alpha-D-glucosamine 1-phosphate (R08193, EC 5.4.2.3). Catalysed by phosphoacetylglucosamine mutase: nst (111253866).
Step 4: N-Acetyl-alpha-D-glucosamine 1-phosphate => UDP-N-acetyl-alpha-D-glucosamine. UTP + N-Acetyl-alpha-D-glucosamine 1-phosphate <=> Diphosphate + UDP-N-acetyl-alpha-D-glucosamine (R00416, EC 2.7.7.23). Catalysed by UDP-N-acetylglucosamine/UDP-N-acetylgalactosamine diphosphorylase: mmy (111248895).

UDP-Glc biosynthesis, Glc => UDP-Glc (module M00549, complete in this genome)
Step 1: alpha-D-Glucose => alpha-D-Glucose 6-phosphate. ATP + alpha-D-Glucose <=> ADP + alpha-D-Glucose 6-phosphate (R01786, EC 2.7.1.1). Catalysed by hexokinase: 111248353, Hex-A (111253817).
Step 2: alpha-D-Glucose 6-phosphate => D-Glucose 1-phosphate. D-Glucose 1-phosphate <=> alpha-D-Glucose 6-phosphate (R00959, EC 5.4.2.2). Catalysed by phosphoglucomutase: Pgm1 (111247931); phosphoglucomutase / phosphopentomutase: Pgm2a (111248938).
Step 3: D-Glucose 1-phosphate => UDP-glucose. UTP + D-Glucose 1-phosphate <=> Diphosphate + UDP-glucose (R00289, EC 2.7.7.9). Catalysed by UTP--glucose-1-phosphate uridylyltransferase: UGP (111248288), 111248803.

GDP-Man biosynthesis, Man => GDP-Man (module M01015, complete in this genome)
Step 1: D-Mannose => D-Mannose 6-phosphate. ATP + D-Mannose <=> ADP + D-Mannose 6-phosphate (R01326, EC 2.7.1.1). Catalysed by hexokinase: 111248353, Hex-A.
Step 2: D-Mannose 6-phosphate <=> D-Mannose 1-phosphate (R01818, EC 5.4.2.8). Catalysed by phosphomannomutase: Pmm2 (111254924).
Step 3: D-Mannose 1-phosphate => GDP-mannose. GTP + D-Mannose 1-phosphate <=> Diphosphate + GDP-mannose (R00885, EC 2.7.7.13). Catalysed by mannose-1-phosphate guanylyltransferase: Gmppb (111245543), Gmppa (111250319).

GDP-L-Fuc biosynthesis, GDP-Man => GDP-L-Fuc (module M01016, complete in this genome)
Step 1: GDP-mannose => GDP-4-dehydro-6-deoxy-D-mannose. GDP-mannose <=> GDP-4-dehydro-6-deoxy-D-mannose + H2O (R00888, EC 4.2.1.47). Catalysed by GDPmannose 4,6-dehydratase: Gmd (111244916).
Step 2: GDP-4-dehydro-6-deoxy-D-mannose => GDP-L-fucose. GDP-L-fucose + NADP+ <=> GDP-4-dehydro-6-deoxy-D-mannose + NADPH + H+ (R05692, EC 1.1.1.271). Catalysed by GDP-L-fucose synthase: Gmer (111253242).

GDP-L-Fuc biosynthesis, L-Fuc => GDP-L-Fuc (module M01001, complete in this genome)
Step 1: L-Fucose => L-Fucose 1-phosphate. ATP + L-Fucose <=> ADP + L-Fucose 1-phosphate (R03161, EC 2.7.1.52). Catalysed by fucokinase: 111249168.
Step 2: L-Fucose 1-phosphate => GDP-L-fucose. GTP + L-Fucose 1-phosphate <=> Diphosphate + GDP-L-fucose (R01951, EC 2.7.7.30). Catalysed by fucose-1-phosphate guanylyltransferase: 111247752.

UDP-Xyl/L-Ara biosynthesis, UDP-Glc => UDP-Xyl => UDP-L-Ala (module M00997, partly present)
Step 1: UDP-glucose => UDP-glucuronate. UDP-glucose + H2O + 2 NAD+ <=> UDP-glucuronate + 2 NADH + 2 H+ (R00286, EC 1.1.1.22). Catalysed by UDPglucose 6-dehydrogenase: sgl (111249644).
Step 2: UDP-glucuronate => UDP-D-xylose. UDP-glucuronate <=> UDP-D-xylose + CO2 (R01384, EC 4.1.1.35). Catalysed by UDP-glucuronate decarboxylase: Uxs (111246259).
Step 3: UDP-D-xylose <=> UDP-L-arabinose. Reaction R01473. No gene is listed for this step.

Further reactions
  N-Acetyl-D-mannosamine 6-phosphate => N-Acetylneuraminate 9-phosphate. N-Acetylneuraminate 9-phosphate + Orthophosphate <=> N-Acetyl-D-mannosamine 6-phosphate + Phosphoenolpyruvate + H2O (R04435, EC 2.5.1.56, 2.5.1.57). Catalysed by sialic acid synthase: NANS (111250001).
  N-Acetylneuraminate <=> CMP-N-acetylneuraminate. CTP + N-Acetylneuraminate <=> Diphosphate + CMP-N-acetylneuraminate (R01117, EC 2.7.7.43). Catalysed by N-acylneuraminate/3-deoxy-D-glycero-D-galacto-nononate cytidylyltransferase: Csas (111252968).
  D-Fructose 6-phosphate <=> D-Mannose 6-phosphate. D-Mannose 6-phosphate <=> D-Fructose 6-phosphate (R00772, EC 5.3.1.8). Catalysed by mannose-6-phosphate isomerase: Mpi (111254903).
  N-Acetyl-alpha-D-galactosamine 1-phosphate => UDP-N-acetyl-D-galactosamine. UTP + N-Acetyl-alpha-D-galactosamine 1-phosphate <=> Diphosphate + UDP-N-acetyl-D-galactosamine (R10183, EC 2.7.7.83). Catalysed by UDP-N-acetylglucosamine/UDP-N-acetylgalactosamine diphosphorylase: mmy.
  D-Mannose 6-phosphate => 3-Deoxy-D-glycero-D-galacto-non-2-ulopyranosonate 9-phosphate. Phosphoenolpyruvate + D-Mannose 6-phosphate + H2O <=> 3-Deoxy-D-glycero-D-galacto-non-2-ulopyranosonate 9-phosphate + Orthophosphate (R11439, EC 2.5.1.132). Catalysed by sialic acid synthase: NANS.
  3-Deoxy-D-glycero-D-galacto-non-2-ulopyranosonate => CMP-3-deoxy-D-glycero-D-galacto-non-2-ulopyranosonate. CTP + 3-Deoxy-D-glycero-D-galacto-non-2-ulopyranosonate <=> Diphosphate + CMP-3-deoxy-D-glycero-D-galacto-non-2-ulopyranosonate (R11441, EC 2.7.7.92). Catalysed by N-acylneuraminate/3-deoxy-D-glycero-D-galacto-nononate cytidylyltransferase: Csas.
  myo-Inositol => D-Glucuronate. myo-Inositol + Oxygen <=> D-Glucuronate + H2O (R01184, EC 1.13.99.1). Catalysed by inositol oxygenase: Miox (111253728).
  N-Acetyl-D-glucosamine => N-Acetyl-D-glucosamine 6-phosphate. ATP + N-Acetyl-D-glucosamine <=> ADP + N-Acetyl-D-glucosamine 6-phosphate (R01201, EC 2.7.1.59). Catalysed by N-acetylglucosamine kinase: Nagk (111246208).
  alpha-D-Galactose 1-phosphate => UDP-alpha-D-galactose. UDP-glucose + alpha-D-Galactose 1-phosphate <=> D-Glucose 1-phosphate + UDP-alpha-D-galactose (R00955, EC 2.7.7.12). Catalysed by UDPglucose--hexose-1-phosphate uridylyltransferase: Galt (111245552).
  UDP-glucose <=> UDP-alpha-D-galactose (R00291, EC 5.1.3.2). Catalysed by UDP-glucose 4-epimerase: 111246271, 111249829.
  alpha-D-Glucose 6-phosphate <=> D-Fructose 6-phosphate (R13199, EC 5.3.1.9). Catalysed by glucose-6-phosphate isomerase: Pgi (111247857).
  D-Fructose => D-Fructose 6-phosphate. ATP + D-Fructose <=> ADP + D-Fructose 6-phosphate (R00760, EC 2.7.1.1). Catalysed by hexokinase: 111248353, Hex-A.
  D-Glucosamine => D-Glucosamine 6-phosphate. ATP + D-Glucosamine <=> ADP + D-Glucosamine 6-phosphate (R01961, EC 2.7.1.1). Catalysed by hexokinase: 111248353, Hex-A.
  N-Acetyl-D-galactosamine => N-Acetyl-alpha-D-galactosamine 1-phosphate. N-Acetyl-D-galactosamine + ATP <=> N-Acetyl-alpha-D-galactosamine 1-phosphate + ADP (R08967, EC 2.7.1.157). Catalysed by N-acetylgalactosamine kinase: Galk (111249141).

Modules complete in this genome
  UDP-Glc biosynthesis, Glc => UDP-Glc (M00549)
  UDP-GlcNAc biosynthesis, eukaryotes, Fru-6P => UDP-GlcNAc (M00892)
  GDP-L-Fuc biosynthesis, GDP-Man => GDP-L-Fuc (M01016)
  UDP-GlcNAc biosynthesis, GlcNAc => UDP-GlcNAc (M01003)
  GDP-Man biosynthesis, Man => GDP-Man (M01015)
  GDP-L-Fuc biosynthesis, L-Fuc => GDP-L-Fuc (M01001)
  GDP-Man biosynthesis, Fru-6P => GDP-Man (M01000)
